# Citrate cycle (TCA cycle) - Bacillus anthracis A0248
KEGG pathway bai00020
Organism: Bacillus anthracis A0248 (Prokaryotes > Bacteria > Bacilli > Bacillus)
Genes are placed on KEGG's reference pathway by orthology. The organism may not use every step.
Class: Metabolism > Carbohydrate metabolism

The citrate cycle (TCA cycle, Krebs cycle) is an important aerobic pathway for the final steps of the oxidation of carbohydrates and fatty acids. The cycle starts with acetyl-CoA, the activated form of acetate, derived from glycolysis and pyruvate oxidation for carbohydrates and from beta oxidation of fatty acids. The two-carbon acetyl group in acetyl-CoA is transferred to the four-carbon compound of oxaloacetate to form the six-carbon compound of citrate. In a series of reactions two carbons in citrate are oxidized to CO2 and the reaction pathway supplies NADH for use in the oxidative phosphorylation and other metabolic processes. The pathway also supplies important precursor metabolites including 2-oxoglutarate. At the end of the cycle the remaining four-carbon part is transformed back to oxaloacetate. According to the genome sequence data, many organisms seem to lack genes for the full cycle, but contain genes for specific segments.

Citrate cycle (TCA cycle, Krebs cycle) (module M00009, complete in this genome):
1) Acetyl-CoA + Oxaloacetate <=> Citrate. Citrate + CoA <=> Acetyl-CoA + H2O + Oxaloacetate (R00351, EC 2.3.3.1, 2.3.3.5). Catalysed by citrate synthase: mmgD (BAA_2406); 2-methylcitrate synthase: citZ (BAA_4850).
2) Citrate <=> Isocitrate. Citrate <=> cis-Aconitate + H2O (R01325, EC 4.2.1.3). Catalysed by aconitate hydratase A / 2-methylisocitrate dehydratase: acnA (BAA_3705). Then: Isocitrate <=> cis-Aconitate + H2O (R01900, EC 4.2.1.3). Catalysed by aconitate hydratase A / 2-methylisocitrate dehydratase: acnA. Alternatively: Citrate <=> Isocitrate (R01324, EC 4.2.1.3). Catalysed by aconitate hydratase A / 2-methylisocitrate dehydratase: acnA.
3) Isocitrate => 2-Oxoglutarate. Isocitrate + NADP+ <=> Oxalosuccinate + NADPH + H+ (R01899, EC 1.1.1.42). Catalysed by isocitrate dehydrogenase: icd (BAA_4849). Then: Oxalosuccinate <=> 2-Oxoglutarate + CO2 (R00268, EC 1.1.1.42). Catalysed by isocitrate dehydrogenase: icd. Alternatively: Isocitrate + NADP+ <=> 2-Oxoglutarate + CO2 + NADPH + H+ (R00267, EC 1.1.1.42). Catalysed by isocitrate dehydrogenase: icd.
4) 2-Oxoglutarate + Enzyme N6-(lipoyl)lysine => [Dihydrolipoyllysine-residue succinyltransferase] S-succinyldihydrolipoyllysine. 2-Oxoglutarate + Thiamin diphosphate <=> 3-Carboxy-1-hydroxypropyl-ThPP + CO2 (R00621, EC 1.2.4.2). Catalysed by 2-oxoglutarate dehydrogenase E1 component: odhA (BAA_1344). Then: 3-Carboxy-1-hydroxypropyl-ThPP + Enzyme N6-(lipoyl)lysine <=> [Dihydrolipoyllysine-residue succinyltransferase] S-succinyldihydrolipoyllysine + Thiamin diphosphate (R03316, EC 1.2.4.2). Catalysed by 2-oxoglutarate dehydrogenase E1 component: odhA. Alternatively: 2-Oxoglutarate + Enzyme N6-(lipoyl)lysine <=> [Dihydrolipoyllysine-residue succinyltransferase] S-succinyldihydrolipoyllysine + CO2 (R01700, EC 1.2.4.2). Catalysed by 2-oxoglutarate dehydrogenase E1 component: odhA.
5) [Dihydrolipoyllysine-residue succinyltransferase] S-succinyldihydrolipoyllysine <=> Succinyl-CoA + Enzyme N6-(dihydrolipoyl)lysine. Succinyl-CoA + Enzyme N6-(dihydrolipoyl)lysine <=> CoA + [Dihydrolipoyllysine-residue succinyltransferase] S-succinyldihydrolipoyllysine (R02570, EC 2.3.1.61). Catalysed by 2-oxoglutarate dehydrogenase E2 component (dihydrolipoamide succinyltransferase): odhB (BAA_1343).
6) Enzyme N6-(dihydrolipoyl)lysine <=> Enzyme N6-(lipoyl)lysine. Enzyme N6-(dihydrolipoyl)lysine + NAD+ <=> Enzyme N6-(lipoyl)lysine + NADH + H+ (R07618, EC 1.8.1.4). Catalysed by dihydrolipoyl dehydrogenase: acoL (BAA_2836), pdhD (BAA_4204), bfmbC (BAA_4404).
  Alternative to steps 4-5: 2-Oxoglutarate <=> Succinyl-CoA. 2 Reduced ferredoxin + Succinyl-CoA + CO2 + 2 H+ <=> 2 Oxidized ferredoxin + 2-Oxoglutarate + CoA (R01197, EC 1.2.7.11, 1.2.7.3). Catalysed by 2-oxoglutarate/2-oxoacid ferredoxin oxidoreductase subunit alpha: BAA_3935; 2-oxoglutarate/2-oxoacid ferredoxin oxidoreductase subunit beta: BAA_3934.
7) Succinyl-CoA <=> Succinate. ATP + Succinate + CoA <=> ADP + Orthophosphate + Succinyl-CoA (R00405, EC 6.2.1.5). Catalysed by succinyl-CoA synthetase alpha subunit: sucD (BAA_3996); succinyl-CoA synthetase beta subunit: sucC (BAA_3997). Alternatively: Succinyl-CoA + Acetate <=> Acetyl-CoA + Succinate (R10343, EC 2.8.3.18). Catalysed by succinyl-CoA:acetate CoA-transferase: BAA_1931.
8) Succinate <=> Fumarate. Quinone + Succinate <=> Hydroquinone + Fumarate (R02164, EC 1.3.5.1). Catalysed by succinate dehydrogenase flavoprotein subunit: sdhA (BAA_4769); succinate dehydrogenase iron-sulfur subunit: sdhB (BAA_4768); succinate dehydrogenase cytochrome b subunit: sdhC (BAA_4770).
9) Fumarate <=> (S)-Malate. (S)-Malate <=> Fumarate + H2O (R01082, EC 4.2.1.2). Catalysed by fumarate hydratase, class I: fumA (BAA_0488); fumarate hydratase, class II: fumC (BAA_1840).
10) (S)-Malate => Oxaloacetate. (S)-Malate + NAD+ <=> Oxaloacetate + NADH + H+ (R00342, EC 1.1.1.37). Catalysed by malate dehydrogenase: mdh (BAA_4848). Alternatively: (S)-Malate + Quinone <=> Oxaloacetate + Hydroquinone (R00361, EC 1.1.5.4). Catalysed by malate dehydrogenase (quinone): mqo (BAA_3026).

Pyruvate oxidation, pyruvate => acetyl-CoA (module M00307, complete in this genome):
1) Pyruvate + Thiamin diphosphate => 2-(alpha-Hydroxyethyl)thiamine diphosphate. Pyruvate + Thiamin diphosphate <=> 2-(alpha-Hydroxyethyl)thiamine diphosphate + CO2 (R00014, EC 1.2.4.1). Catalysed by pyruvate dehydrogenase E1 component subunit alpha: pdhA (BAA_4207); pyruvate dehydrogenase E1 component subunit beta: pdhB (BAA_4206).
2) 2-(alpha-Hydroxyethyl)thiamine diphosphate + Enzyme N6-(lipoyl)lysine <=> [Dihydrolipoyllysine-residue acetyltransferase] S-acetyldihydrolipoyllysine + Thiamin diphosphate (R03270, EC 1.2.4.1). Catalysed by pyruvate dehydrogenase E1 component subunit alpha: pdhA; pyruvate dehydrogenase E1 component subunit beta: pdhB.
3) [Dihydrolipoyllysine-residue acetyltransferase] S-acetyldihydrolipoyllysine <=> Acetyl-CoA + Enzyme N6-(dihydrolipoyl)lysine. Acetyl-CoA + Enzyme N6-(dihydrolipoyl)lysine <=> CoA + [Dihydrolipoyllysine-residue acetyltransferase] S-acetyldihydrolipoyllysine (R02569, EC 2.3.1.12). Catalysed by pyruvate dehydrogenase E2 component (dihydrolipoyllysine-residue acetyltransferase): acoC (BAA_2837), pdhC (BAA_4205).
  Alternative to steps 1-3: Pyruvate => Acetyl-CoA. Pyruvate + CoA + NAD+ <=> Acetyl-CoA + CO2 + NADH + H+ (R00209, EC 1.2.1.104). Catalysed by pyruvate dehydrogenase E1 component subunit alpha: pdhA; pyruvate dehydrogenase E1 component subunit beta: pdhB; dihydrolipoyl dehydrogenase: acoL, pdhD, bfmbC; pyruvate dehydrogenase E2 component (dihydrolipoyllysine-residue acetyltransferase): acoC, pdhC. Alternatively: 2 Reduced ferredoxin + Acetyl-CoA + CO2 + 2 H+ <=> 2 Oxidized ferredoxin + Pyruvate + CoA (R01196, EC 1.2.7.11). Catalysed by 2-oxoglutarate/2-oxoacid ferredoxin oxidoreductase subunit alpha: BAA_3935; 2-oxoglutarate/2-oxoacid ferredoxin oxidoreductase subunit beta: BAA_3934.
4) Enzyme N6-(dihydrolipoyl)lysine <=> Enzyme N6-(lipoyl)lysine. Reaction R07618 (acoL, pdhD, bfmbC), as in step 6 of module M00009.

Further reactions:
  Oxaloacetate => Phosphoenolpyruvate. ATP + Oxaloacetate <=> ADP + Phosphoenolpyruvate + CO2 (R00341, EC 4.1.1.49). Catalysed by phosphoenolpyruvate carboxykinase (ATP): pckA (BAA_5034).
  Pyruvate => Oxaloacetate. ATP + Pyruvate + HCO3- <=> ADP + Orthophosphate + Oxaloacetate (R00344, EC 6.4.1.1). Catalysed by pyruvate carboxylase: pyc (BAA_4182).

Compounds on the reference map, across all species:
Pyruvate; Acetyl-CoA; 2-Oxoglutarate; Oxaloacetate; Succinate; Thiamin diphosphate; Phosphoenolpyruvate; Succinyl-CoA; Fumarate; (S)-Malate; Citrate; Isocitrate; cis-Aconitate; 2-(alpha-Hydroxyethyl)thiamine diphosphate; Oxalosuccinate; 3-Carboxy-1-hydroxypropyl-ThPP; Enzyme N6-(lipoyl)lysine; Enzyme N6-(dihydrolipoyl)lysine; [Dihydrolipoyllysine-residue succinyltransferase] S-succinyldihydrolipoyllysine; [Dihydrolipoyllysine-residue acetyltransferase] S-acetyldihydrolipoyllysine

Modules complete in this genome:
  Citrate cycle, first carbon oxidation, oxaloacetate => 2-oxoglutarate (M00010)
  Citrate cycle, second carbon oxidation, 2-oxoglutarate => oxaloacetate (M00011)
  Gluconeogenesis, oxaloacetate => fructose-6P (M00003)
  Citrate cycle (TCA cycle, Krebs cycle) (M00009)
  Pyruvate oxidation, pyruvate => acetyl-CoA (M00307)
  Methylcitrate cycle (M00982)

Related pathways:
  Glycolysis / Gluconeogenesis; Ascorbate and aldarate metabolism; Fatty acid biosynthesis; Fatty acid degradation; Oxidative phosphorylation; Arginine biosynthesis; Alanine, aspartate and glutamate metabolism; Valine, leucine and isoleucine degradation; Tyrosine metabolism; D-Amino acid metabolism; Glyoxylate and dicarboxylate metabolism
